KBase model GCF_000013225.1: Glycerophospholipid metabolism
Organism: Synechococcus sp. JA-2-3B'a(2-13)
84 reactions and 9 genes.
The model file names no subsystems; reactions are grouped by the subsystem or pathway that their identifiers have in BiGG, VMH, KEGG or MetaCyc, so a group may be only a fragment of its pathway.

- H2O + 1-Acyl-sn-glycero-3-phosphoethanolamine hexadec-9-enoyl <-> H+ + Glycerophosphoethanolamine + hexadecenoate in the cytosol. Lysophospholipase L1 (2-acylglycerophosphoethanolamine, n-C16:1) (periplasm) (EC 3.1.1.5), encoded by CYB_RS11675.
- H2O + 2-Acyl-sn-glycero-3-phosphoethanolamine dodecanoyl <-> H+ + Glycerophosphoethanolamine + ddca in the cytosol. Lysophospholipase L2 (2-acylglycerophosphoethanolamine, n-C12:0) (EC 3.1.1.5), encoded by CYB_RS11675.
- H2O + L-2-Lysophosphatidylethanolamine <-> H+ + Glycerophosphoethanolamine + octadecenoate in the cytosol. Lysophospholipase L1 (2-acylglycerophosphoethanolamine, n-C18:1) (periplasm) (EC 3.1.1.5), encoded by CYB_RS11675.
- H2O + 2-Acyl-sn-glycero-3-phosphoethanolamine (n-C16:0) <-> H+ + Palmitate + Glycerophosphoethanolamine in the cytosol. Lysophospholipase L2 (2-acylglycerophosphoethanolamine, n-C16:0) (EC 3.1.1.5), encoded by CYB_RS11675.
- H2O + 1-hexadecanoyl-sn-glycerol 3-phosphate <-> 2 H+ + Glycerol-3-phosphate + Palmitate in the cytosol. Lysophospholipase L1 (2-acylglycerophosphotidate, n-C16:0) (periplasm) (EC 3.1.1.5), encoded by CYB_RS11675.
- H2O + 2-dodecanoyl-sn-glycerol 3-phosphate <-> 2 H+ + Glycerol-3-phosphate + ddca in the cytosol. Lysophospholipase L2 (2-acylglycerophosphotidate, n-C12:0) (EC 3.1.1.5), encoded by CYB_RS11675.
- H2O + 1-dodecanoyl-sn-glycerol 3-phosphate <-> H+ + Glycerol-3-phosphate + ddca in the cytosol. Lysophospholipase L1 (2-acylglycerophosphotidate, n-C12:0) (periplasm) (EC 3.1.1.5), encoded by CYB_RS11675.
- H2O + 2-octadec-11-enoyl-sn-glycerol 3-phosphate <-> 2 H+ + Glycerol-3-phosphate + octadecenoate in the cytosol. Lysophospholipase L2 (2-acylglycerophosphotidate, n-C18:1) (EC 3.1.1.5), encoded by CYB_RS11675.
- H2O + Glycerophosphoglycerol <-> H+ + Glycerol-3-phosphate + Glycerol in the cytosol. Glycerophosphodiester phosphodiesterase (Glycerophosphoglycerol) (EC 3.1.4.46), encoded by CYB_RS10415.
- H2O + 1-octadec-11-enoyl-sn-glycerol 3-phosphate <-> 2 H+ + Glycerol-3-phosphate + octadecenoate in the cytosol. Lysophospholipase L1 (2-acylglycerophosphotidate, n-C18:1) (periplasm) (EC 3.1.1.5), encoded by CYB_RS11675.
- NADP + Glycerol-3-phosphate <-> NADPH + H+ + Glycerone-phosphate in the cytosol. sn-Glycerol-3-phosphate:NADP+ 2-oxidoreductase (EC 1.1.1.94), encoded by CYB_RS01665.
- NAD + Glycerol-3-phosphate <-> NADH + H+ + Glycerone-phosphate in the cytosol. sn-Glycerol-3-phosphate:NAD+ 2-oxidoreductase (EC 1.1.1.8, 1.1.1.94), encoded by CYB_RS01665.
- H+ + Glycerol-3-phosphate + Octadecanoyl-ACP -> ACP + 1-octadecanoyl-sn-glycerol 3-phosphate in the cytosol. glycerol-3-phosphate acyltransferase (C18:0) (EC 2.3.1.15), encoded by CYB_RS01510 and CYB_RS11150.
- H2O + 1-octadecanoyl-sn-glycerol 3-phosphate <-> H+ + Glycerol-3-phosphate + ocdca in the cytosol. Lysophospholipase L1 (2-acylglycerophosphotidate, n-C18:0) (periplasm) (EC 3.1.1.5), encoded by CYB_RS11675.
- Glycerol-3-phosphate + CDP-1,2-dihexadecanoylglycerol <-> CMP + Phosphatidylglycerophosphate dihexadecanoyl in the cytosol. Phosphatidylglycerol synthase (n-C16:0) (EC 2.7.8.5), encoded by CYB_RS02335.
- Glycerol-3-phosphate + CDP-1,2-dioctadec-11-enoylglycerol <-> CMP + Phosphatidylglycerophosphate dioctadec-11-enoyl in the cytosol. Phosphatidylglycerol synthase (n-C18:1) (EC 2.7.8.5), encoded by CYB_RS02335.
- H2O + 2-octadecanoyl-sn-glycerol 3-phosphate <-> 2 H+ + Glycerol-3-phosphate + ocdca in the cytosol. Lysophospholipase L2 (2-acylglycerophosphotidate, n-C18:0) (EC 3.1.1.5), encoded by CYB_RS11675.
- H2O + 2-hexadec-9-enoyl-sn-glycerol 3-phosphate <-> 2 H+ + Glycerol-3-phosphate + hexadecenoate in the cytosol. Lysophospholipase L2 (2-acylglycerophosphotidate, n-C16:1) (EC 3.1.1.5), encoded by CYB_RS11675.
- Glycerol-3-phosphate + Dodecanoyl-ACP -> ACP + 1-dodecanoyl-sn-glycerol 3-phosphate in the cytosol. glycerol-3-phosphate acyltransferase (C12:0) (EC 2.3.1.15), encoded by CYB_RS11150 and CYB_RS01510.
- H+ + Dodecanoyl-ACP + 1-dodecanoyl-sn-glycerol 3-phosphate -> ACP + 1,2-didodecanoyl-sn-glycerol 3-phosphate in the cytosol. 1-tetradecanoyl-sn-glycerol 3-phosphate O-acyltransferase (n-C12:0) (EC 2.3.1.51), encoded by CYB_RS08125.
- CTP + 1,2-didodecanoyl-sn-glycerol 3-phosphate <-> PPi + H+ + CDP-1,2-didodecanoylglycerol in the cytosol. CDP-diacylglycerol synthetase (n-C12:0) (EC 2.7.7.41), encoded by CYB_RS01405.
- Glycerol-3-phosphate + CDP-1,2-didodecanoylglycerol <-> CMP + Phosphatidylglycerophosphate didodecanoyl in the cytosol. Phosphatidylglycerol synthase (n-C12:0) (EC 2.7.8.5), encoded by CYB_RS02335.
- ATP + 1,2-Diacyl-sn-glycerol didodecanoyl <-> ADP + 1,2-didodecanoyl-sn-glycerol 3-phosphate in the cytosol. diacylglycerol kinase (n-C12:0) (EC 2.7.1.107), encoded by CYB_RS09045.
- Glycerol-3-phosphate + CDP-1,2-dioctadecanoylglycerol <-> CMP + Phosphatidylglycerophosphate dioctadecanoyl in the cytosol. Phosphatidylglycerol synthase (n-C18:0) (EC 2.7.8.5), encoded by CYB_RS02335.
- H2O + 2-hexadecanoyl-sn-glycerol 3-phosphate <-> 2 H+ + Glycerol-3-phosphate + Palmitate in the cytosol. Lysophospholipase L2 (2-acylglycerophosphotidate, n-C16:0) (EC 3.1.1.5), encoded by CYB_RS11675.
- Glycerol-3-phosphate + Myristoyl-ACP -> ACP + 1-tetradecanoyl-sn-glycerol 3-phosphate in the cytosol. glycerol-3-phosphate acyltransferase (C14:0) (EC 2.3.1.15), encoded by CYB_RS01510 and CYB_RS11150.
- H+ + Myristoyl-ACP + 1-tetradecanoyl-sn-glycerol 3-phosphate -> ACP + 1,2-ditetradecanoyl-sn-glycerol 3-phosphate in the cytosol. 1-tetradecanoyl-sn-glycerol 3-phosphate O-acyltransferase (n-C14:0) (EC 2.3.1.51), encoded by CYB_RS08125.
- CTP + 1,2-ditetradecanoyl-sn-glycerol 3-phosphate <-> PPi + H+ + CDP-1,2-ditetradecanoylglycerol in the cytosol. CDP-diacylglycerol synthetase (n-C14:0) (EC 2.7.7.41), encoded by CYB_RS01405.
- Glycerol-3-phosphate + CDP-1,2-ditetradecanoylglycerol <-> CMP + Phosphatidylglycerophosphate ditetradecanoyl in the cytosol. Phosphatidylglycerol synthase (n-C14:0) (EC 2.7.8.5), encoded by CYB_RS02335.
- ATP + 1,2-Diacyl-sn-glycerol ditetradecanoyl <-> ADP + 1,2-ditetradecanoyl-sn-glycerol 3-phosphate in the cytosol. diacylglycerol kinase (n-C14:0) (EC 2.7.1.107), encoded by CYB_RS09045.
- H2O + 1-tetradecanoyl-sn-glycerol 3-phosphate <-> H+ + Glycerol-3-phosphate + Myristic acid in the cytosol. Lysophospholipase L1 (2-acylglycerophosphotidate, n-C14:0) (periplasm) (EC 3.1.1.5), encoded by CYB_RS11675.
- 2 H+ + Glycerol-3-phosphate + Octadecenoyl-ACP -> ACP + 1-octadec-11-enoyl-sn-glycerol 3-phosphate in the cytosol. glycerol-3-phosphate acyltransferase (C18:1) (EC 2.3.1.15), encoded by CYB_RS01510 and CYB_RS11150.
- H+ + Octadecenoyl-ACP + 1-octadec-11-enoyl-sn-glycerol 3-phosphate -> ACP + 1,2-dioctadec-11-enoyl-sn-glycerol 3-phosphate in the cytosol. 1-octadec-7-enoyl-sn-glycerol 3-phosphate O-acyltransferase (n-C18:1) (EC 2.3.1.51), encoded by CYB_RS08125.
- ATP + 1,2-Diacyl-sn-glycerol dioctadec-11-enoyl <-> ADP + 1,2-dioctadec-11-enoyl-sn-glycerol 3-phosphate in the cytosol. diacylglycerol kinase (n-C18:1) (EC 2.7.1.107), encoded by CYB_RS09045.
- CTP + 1,2-dioctadec-11-enoyl-sn-glycerol 3-phosphate <-> PPi + H+ + CDP-1,2-dioctadec-11-enoylglycerol in the cytosol. CDP-diacylglycerol synthetase (n-C18:1) (EC 2.7.7.41), encoded by CYB_RS01405.
- Glycerol-3-phosphate + CDP-1,2-ditetradec-7-enoylglycerol <-> CMP + Phosphatidylglycerophosphate ditetradec-7-enoyl in the cytosol. Phosphatidylglycerol synthase (n-C14:1) (EC 2.7.8.5), encoded by CYB_RS02335.
- H2O + Glycerophosphoethanolamine <-> H+ + Glycerol-3-phosphate + Aminoethanol in the cytosol. sn-Glycero-3-phosphoethanolamine glycerophosphohydrolase (EC 3.1.4.2, 3.1.4.46), encoded by CYB_RS10415.
- H2O + 2-tetradecanoyl-sn-glycerol 3-phosphate <-> 2 H+ + Glycerol-3-phosphate + Myristic acid in the cytosol. Lysophospholipase L2 (2-acylglycerophosphotidate, n-C14:0) (EC 3.1.1.5), encoded by CYB_RS11675.
- 2 H+ + Glycerol-3-phosphate + Tetradecenoyl-ACP -> ACP + 1-tetradec-7-enoyl-sn-glycerol 3-phosphate in the cytosol. glycerol-3-phosphate acyltransferase (C14:1) (EC 2.3.1.15), encoded by CYB_RS01510 and CYB_RS11150.
- H2O + 1-tetradec-7-enoyl-sn-glycerol 3-phosphate -> 2 H+ + Glycerol-3-phosphate + tetradecenoate in the cytosol. Lysophospholipase L1 (2-acylglycerophosphotidate, n-C14:1) (periplasm) (EC 3.1.1.5), encoded by CYB_RS11675.
- 2 H+ + Glycerol-3-phosphate + Hexadecenoyl-ACP -> ACP + 1-hexadec-9-enoyl-sn-glycerol 3-phosphate in the cytosol. glycerol-3-phosphate acyltransferase (C16:1) (EC 2.3.1.15), encoded by CYB_RS11150 and CYB_RS01510.
- H+ + Hexadecenoyl-ACP + 1-hexadec-9-enoyl-sn-glycerol 3-phosphate -> ACP + 1,2-dihexadec-9-enoyl-sn-glycerol 3-phosphate in the cytosol. 1-hexadec-7-enoyl-sn-glycerol 3-phosphate O-acyltransferase (n-C16:1) (EC 2.3.1.51), encoded by CYB_RS08125.
- CTP + 1,2-dihexadec-9-enoyl-sn-glycerol 3-phosphate <-> PPi + H+ + CDP-1,2-dihexadec-9-enoylglycerol in the cytosol. CDP-diacylglycerol synthetase (n-C16:1) (EC 2.7.7.41), encoded by CYB_RS01405.
- Glycerol-3-phosphate + CDP-1,2-dihexadec-9-enoylglycerol <-> CMP + Phosphatidylglycerophosphate dihexadec-9-enoyl in the cytosol. Phosphatidylglycerol synthase (n-C16:1) (EC 2.7.8.5), encoded by CYB_RS02335.
- ATP + 1,2-Diacyl-sn-glycerol dihexadec-9-enoyl <-> ADP + 1,2-dihexadec-9-enoyl-sn-glycerol 3-phosphate in the cytosol. diacylglycerol kinase (n-C16:1) (EC 2.7.1.107), encoded by CYB_RS09045.
- H2O + 1-hexadec-9-enoyl-sn-glycerol 3-phosphate <-> 2 H+ + Glycerol-3-phosphate + hexadecenoate in the cytosol. Lysophospholipase L1 (2-acylglycerophosphotidate, n-C16:1) (periplasm) (EC 3.1.1.5), encoded by CYB_RS11675.
- 2 H+ + Glycerol-3-phosphate + Palmitoyl-ACP -> ACP + 1-hexadecanoyl-sn-glycerol 3-phosphate in the cytosol. glycerol-3-phosphate acyltransferase (C16:0) (EC 2.3.1.15), encoded by CYB_RS11150 and CYB_RS01510.
- H+ + Palmitoyl-ACP + 1-hexadecanoyl-sn-glycerol 3-phosphate -> ACP + 1,2-dihexadecanoyl-sn-glycerol 3-phosphate in the cytosol. 1-hexadecanoyl-sn-glycerol 3-phosphate O-acyltransferase (n-C16:0) (EC 2.3.1.51), encoded by CYB_RS08125.
- ATP + 1,2-Diacyl-sn-glycerol dihexadecanoyl <-> ADP + 1,2-dihexadecanoyl-sn-glycerol 3-phosphate in the cytosol. diacylglycerol kinase (n-C16:0) (EC 2.7.1.107), encoded by CYB_RS09045.
- CTP + 1,2-dihexadecanoyl-sn-glycerol 3-phosphate <-> PPi + H+ + CDP-1,2-dihexadecanoylglycerol in the cytosol. CDP-diacylglycerol synthetase (n-C16:0) (EC 2.7.7.41), encoded by CYB_RS01405.
- H2O + 1-Acyl-sn-glycero-3-phosphoglycerol hexadec-9-enoyl <-> H+ + Glycerophosphoglycerol + hexadecenoate in the cytosol. Lysophospholipase L1 (2-acylglycerophosphoglycerol, n-C16:1) (periplasm) (EC 3.1.1.5), encoded by CYB_RS11675.
- H2O + 2-Acyl-sn-glycero-3-phosphoglycerol dodecanoyl <-> H+ + ddca + Glycerophosphoglycerol in the cytosol. Lysophospholipase L2 (2-acylglycerophosphoglycerol, n-C12:0) (EC 3.1.1.5), encoded by CYB_RS11675.
- H2O + 1-Acyl-sn-glycero-3-phosphoethanolamine dodecanoyl <-> H+ + Glycerophosphoethanolamine + ddca in the cytosol. Lysophospholipase L1 (2-acylglycerophosphoethanolamine, n-C12:0) (periplasm) (EC 3.1.1.5), encoded by CYB_RS11675.
- H2O + 2-Acyl-sn-glycero-3-phosphoethanolamine octadec-11-enoyl <-> H+ + Glycerophosphoethanolamine + octadecenoate in the cytosol. Lysophospholipase L2 (2-acylglycerophosphoethanolamine, n-C18:1) (EC 3.1.1.5), encoded by CYB_RS11675.
- H2O + 2-Acyl-sn-glycero-3-phosphoethanolamine tetradecanoyl <-> H+ + Glycerophosphoethanolamine + Myristic acid in the cytosol. Lysophospholipase L2 (2-acylglycerophosphoethanolamine, n-C14:0) (EC 3.1.1.5), encoded by CYB_RS11675.
- H2O + 2-Acyl-sn-glycero-3-phosphoethanolamine (n-C18:0) <-> H+ + Glycerophosphoethanolamine + ocdca in the cytosol. Lysophospholipase L2 (2-acylglycerophosphoethanolamine, n-C18:0) (EC 3.1.1.5), encoded by CYB_RS11675.
- H2O + 1-Acyl-sn-glycero-3-phosphoethanolamine tetradecanoyl <-> H+ + Glycerophosphoethanolamine + Myristic acid in the cytosol. Lysophospholipase L1 (2-acylglycerophosphoethanolamine, n-C14:0) (periplasm) (EC 3.1.1.5), encoded by CYB_RS11675.
- H2O + 1-Acyl-sn-glycero-3-phosphoethanolamine hexadecanoyl <-> H+ + Palmitate + Glycerophosphoethanolamine in the cytosol. Lysophospholipase L1 (2-acylglycerophosphoethanolamine, n-C16:0) (periplasm) (EC 3.1.1.5), encoded by CYB_RS11675.
- H2O + 1-Acyl-sn-glycero-3-phosphoglycerol hexadecanoyl <-> H+ + Palmitate + Glycerophosphoglycerol in the cytosol. Lysophospholipase L1 (2-acylglycerophosphoglycerol, n-C16:0) (periplasm) (EC 3.1.1.5), encoded by CYB_RS11675.
- H2O + 2-Acyl-sn-glycero-3-phosphoglycerol hexadecanoyl <-> H+ + Palmitate + Glycerophosphoglycerol in the cytosol. Lysophospholipase L2 (2-acylglycerophosphoglycerol, n-C16:0) (EC 3.1.1.5), encoded by CYB_RS11675.
- H2O + 1-Acyl-sn-glycero-3-phosphoglycerol octadecanoyl <-> H+ + ocdca + Glycerophosphoglycerol in the cytosol. Lysophospholipase L1 (2-acylglycerophosphoglycerol, n-C18:0) (periplasm) (EC 3.1.1.5), encoded by CYB_RS11675.
- H2O + 2-Acyl-sn-glycero-3-phosphoglycerol octadecanoyl <-> H+ + ocdca + Glycerophosphoglycerol in the cytosol. Lysophospholipase L2 (2-acylglycerophosphoglycerol, n-C18:0) (EC 3.1.1.5), encoded by CYB_RS11675.
- 3 H+ + ocdca + L-2-Lysophosphatidylethanolamine -> H2O + phosphatidylethanolamine dioctadecanoyl in the cytosol. Phospholipase A2 (phosphatidylethanolamine, n-C18:0) (periplasm) (EC 3.1.1.4), no gene assigned.
- H+ + ocdca + 1-Acyl-sn-glycero-3-phosphoglycerol octadecanoyl -> H2O + Phosphatidylglycerol dioctadecanoyl in the cytosol. Phospholipase A2 (phosphatidylglycerol, n-C18:0) (periplasm) (EC 3.1.1.4), no gene assigned.
- H2O + 1-Acyl-sn-glycero-3-phosphoglycerol tetradec-7-enoyl <-> H+ + Glycerophosphoglycerol + tetradecenoate in the cytosol. Lysophospholipase L1 (2-acylglycerophosphoglycerol, n-C14:1) (periplasm) (EC 3.1.1.5), encoded by CYB_RS11675.
- H2O + 2-Acyl-sn-glycero-3-phosphoglycerol tetradecanoyl <-> H+ + Glycerophosphoglycerol + Myristic acid in the cytosol. Lysophospholipase L2 (2-acylglycerophosphoglycerol, n-C14:0) (EC 3.1.1.5), encoded by CYB_RS11675.
- H2O + 2-Acyl-sn-glycero-3-phosphoglycerol octadec-11-enoyl <-> H+ + Glycerophosphoglycerol + octadecenoate in the cytosol. Lysophospholipase L2 (2-acylglycerophosphoglycerol, n-C18:1) (EC 3.1.1.5), encoded by CYB_RS11675.
- H2O + 1-Acyl-sn-glycero-3-phosphoglycerol dodecanoyl <-> H+ + ddca + Glycerophosphoglycerol in the cytosol. Lysophospholipase L1 (2-acylglycerophosphoglycerol, n-C12:0) (periplasm) (EC 3.1.1.5), encoded by CYB_RS11675.
- H2O + 1-Acyl-sn-glycero-3-phosphoglycerol tetradecanoyl <-> H+ + Glycerophosphoglycerol + Myristic acid in the cytosol. Lysophospholipase L1 (2-acylglycerophosphoglycerol, n-C14:0) (periplasm) (EC 3.1.1.5), encoded by CYB_RS11675.
- H2O + 1-Acyl-sn-glycero-3-phosphoglycerol octadec-11-enoyl <-> H+ + Glycerophosphoglycerol + octadecenoate in the cytosol. Lysophospholipase L1 (2-acylglycerophosphoglycerol, n-C18:1) (periplasm) (EC 3.1.1.5), encoded by CYB_RS11675.
- H2O + 2-Acyl-sn-glycero-3-phosphoglycerol hexadec-9-enoyl <-> H+ + Glycerophosphoglycerol + hexadecenoate in the cytosol. Lysophospholipase L2 (2-acylglycerophosphoglycerol, n-C16:1) (EC 3.1.1.5), encoded by CYB_RS11675.
- H2O + 2-Acyl-sn-glycero-3-phosphoethanolamine hexadec-9-enoyl <-> H+ + Glycerophosphoethanolamine + hexadecenoate in the cytosol. Lysophospholipase L2 (2-acylglycerophosphoethanolamine, n-C16:1) (EC 3.1.1.5), encoded by CYB_RS11675.
- H2O + 1-Acyl-sn-glycero-3-phosphoethanolamine tetradec-7-enoyl <-> H+ + Glycerophosphoethanolamine + tetradecenoate in the cytosol. Lysophospholipase L1 (2-acylglycerophosphoethanolamine, n-C14:1) (periplasm) (EC 3.1.1.5), encoded by CYB_RS11675.
- H+ + Tetradecenoyl-ACP + 1-tetradec-7-enoyl-sn-glycerol 3-phosphate -> ACP + 1,2-ditetradec-7-enoyl-sn-glycerol 3-phosphate in the cytosol. 1-tetradec-7-enoyl-sn-glycerol 3-phosphate O-acyltransferase (n-C14:1) (EC 2.3.1.51), encoded by CYB_RS08125.
- ATP + 1,2-Diacyl-sn-glycerol ditetradec-7-enoyl <-> ADP + 1,2-ditetradec-7-enoyl-sn-glycerol 3-phosphate in the cytosol. diacylglycerol kinase (n-C14:1) (EC 2.7.1.107), encoded by CYB_RS09045.
- CTP + 1,2-ditetradec-7-enoyl-sn-glycerol 3-phosphate <-> PPi + H+ + CDP-1,2-ditetradec-7-enoylglycerol in the cytosol. CDP-diacylglycerol synthetase (n-C14:1) (EC 2.7.7.41), encoded by CYB_RS01405.
- 2 H+ + Octadecanoyl-ACP + 1-octadecanoyl-sn-glycerol 3-phosphate -> ACP + 1,2-dioctadecanoyl-sn-glycerol 3-phosphate in the cytosol. 1-octadecanoyl-sn-glycerol 3-phosphate O-acyltransferase (n-C18:0) (EC 2.3.1.51), encoded by CYB_RS08125.
- CTP + 1,2-dioctadecanoyl-sn-glycerol 3-phosphate <-> PPi + H+ + CDP-1,2-dioctadecanoylglycerol in the cytosol. CDP-diacylglycerol synthetase (n-C18:0) (EC 2.7.7.41), encoded by CYB_RS01405.
- ATP + 1,2-Diacyl-sn-glycerol dioctadecanoyl <-> ADP + 1,2-dioctadecanoyl-sn-glycerol 3-phosphate in the cytosol. diacylglycerol kinase (n-C18:0) (EC 2.7.1.107), encoded by CYB_RS09045.
- H2O + Glycerophosphocholine -> H+ + Glycerol-3-phosphate + Choline in the cytosol. sn-Glycero-3-phosphocholine glycerophosphohydrolase (EC 3.1.4.2, 3.1.4.46), encoded by CYB_RS10415.
- H2O + 2-Acyl-sn-glycero-3-phosphoglycerol tetradec-7-enoyl -> H+ + Glycerophosphoglycerol + tetradecenoate in the cytosol. Lysophospholipase L2 (2-acylglycerophosphoglycerol, n-C14:1) (EC 3.1.1.5), encoded by CYB_RS11675.
- H2O + 2-Acyl-sn-glycero-3-phosphoethanolamine tetradec-7-enoyl -> H+ + Glycerophosphoethanolamine + tetradecenoate in the cytosol. Lysophospholipase L2 (2-acylglycerophosphoethanolamine, n-C14:1) (EC 3.1.1.5), encoded by CYB_RS11675.
- H2O + H+ + L-2-Lysophosphatidylethanolamine -> Glycerophosphoethanolamine + ocdca in the cytosol. Lysophospholipase L1 (2-acylglycerophosphoethanolamine, n-C18:0) (periplasm) (EC 3.1.1.5), encoded by CYB_RS11675.
- H2O + 2-tetradec-7-enoyl-sn-glycerol 3-phosphate -> 2 H+ + Glycerol-3-phosphate + tetradecenoate in the cytosol. Lysophospholipase L2 (2-acylglycerophosphotidate, n-C14:1) (EC 3.1.1.5), encoded by CYB_RS11675.